simplified_wt_putida (SBGlab/PET2PHA): Anaplerotic Reactions
Organism: Pseudomonas putida KT2440
7 reactions and 8 genes.
The model file names no subsystems; reactions are grouped by the subsystem or pathway that their identifiers have in BiGG, VMH, KEGG or MetaCyc, so a group may be only a fragment of its pathway.

1. Isocitrate lyase (ICL), EC 4.1.3.1
   Isocitrate -> Succinate + Glyoxylate  (cytosol)
   Genes: PP_4116

2. malate synthase (MALS), EC 2.3.3.9
   H2O + Acetyl_CoA + Glyoxylate -> H + Coenzyme_A + L_Malate  (cytosol)
   Genes: PP_0356

3. malic enzyme NADP (ME2), EC 1.1.1.40
   NADP+ + L_Malate -> Nicotinamide adenine dinucleotide phosphate reduced + CO2 + Pyruvate  (cytosol)
   Genes: PP_5085

4. inorganic diphosphatase (PPA), EC 3.6.1.1
   H2O + Diphosphate -> H + 2 Phosphate  (cytosol)
   Genes: PP_0538 or PP_1620 or PP_5216

5. inorganic triphosphatase (PPA2), EC 3.6.1.25
   H2O + Inorganic_triphosphate -> H + Phosphate + Diphosphate  (cytosol)
   Genes: PP_5216

6. phosphoenolpyruvate carboxylase (PPC), EC 4.1.1.31
   H2O + CO2 + Phosphoenolpyruvate -> H + Phosphate + Oxaloacetate  (cytosol)
   Genes: PP_1505

7. phosphoenolpyruvate carboxykinase (PPCK), EC 4.1.1.49
   ATP + Oxaloacetate -> ADP + CO2 + Phosphoenolpyruvate  (cytosol)
   Genes: PP_0253

Genes: PP_4116, PP_0356, PP_5085, PP_0538, PP_1620, PP_5216, PP_1505, PP_0253